One subsystem of TBepi2754_SEED_model (joshamilton/Hamilton_acI_2017), a genome-scale metabolic model of an organism or community that the file does not name: 10 reactions and 6 genes.
The model file names no subsystems; reactions are grouped by the subsystem or pathway that their identifiers have in BiGG, VMH, KEGG or MetaCyc, so a group may be only a fragment of its pathway.

- 4--cytidine5-diphospho-2-C-methyl-D-erythritol + ATP ⇌ 2-phospho-4--cytidine5-diphospho-2-C-methyl-D-erythritol + ADP in the cytosol_0. ATP: 4-(Cytidine 5'-diphospho)-2-C-methyl-D-erythritol (EC 2.7.1.148), encoded by TBepi2754_CDS_2092.
- 2-phospho-4--cytidine5-diphospho-2-C-methyl-D-erythritol ⇌ 2-C-methyl-D-erythritol2-4-cyclodiphosphate + CMP in the cytosol_0. 2-Phospho-4-(cytidine 5'-diphospho)-2-C-methyl-D-erythritol (EC 4.6.1.12), encoded by TBepi2754_CDS_1893.
- H+ + 1-Hydroxy-2-methyl-2-butenyl 4-diphosphate + NADPH → Isopentenyldiphosphate + NADP + H2O in the cytosol_0. isopentenyl-diphosphate:NAD(P)+ oxidoreductase (EC 1.17.1.2), encoded by TBepi2754_CDS_2239.
- Isopentenyldiphosphate + Farnesyldiphosphate → Geranylgeranyl diphosphate + PPi in the cytosol_0. trans,trans-Farnesyl-diphosphate:isopentenyl-diphosphate (EC 2.5.1.29), encoded by TBepi2754_CDS_2074 or TBepi2754_CDS_2430.
- Isopentenyldiphosphate + Geranyldiphosphate → PPi + Farnesyldiphosphate in the cytosol_0. Geranyl-diphosphate:isopentenyl-diphosphate geranyltrans-transferase (EC 2.5.1.1), encoded by TBepi2754_CDS_2074 or unknown genes and TBepi2754_CDS_2430 and unknown gene).
- Isopentenyldiphosphate + DMAPP → PPi + Geranyldiphosphate in the cytosol_0. Dimethylallyl-diphosphate:isopentenyl-diphosphate (EC 2.5.1.1), encoded by unknown genes and TBepi2754_CDS_2430 and unknown gene.
- H+ + 1-Hydroxy-2-methyl-2-butenyl 4-diphosphate + NADPH → NADP + H2O + DMAPP in the cytosol_0. dimethyallyl diphosphate:NADP+ oxidoreductase (EC 1.17.1.2), encoded by TBepi2754_CDS_2239.
- NADP + 2-C-methyl-D-erythritol4-phosphate ⇌ H+ + 1-deoxy-D-xylulose5-phosphate + NADPH in the cytosol_0. 1-Deoxy-D-xylulose-5-phosphate isomeroreductase (EC 1.1.1.267), encoded by TBepi2754_CDS_1397.
- H+ + NADH + 1-Hydroxy-2-methyl-2-butenyl 4-diphosphate → Isopentenyldiphosphate + H2O + NAD in the cytosol_0. 1-hydroxy-2-methyl-2-(E)-butenyl 4-diphosphate reductase (ipdp) (EC 1.17.1.2), encoded by TBepi2754_CDS_2239.
- H+ + NADH + 1-Hydroxy-2-methyl-2-butenyl 4-diphosphate → H2O + NAD + DMAPP in the cytosol_0. 1-hydroxy-2-methyl-2-(E)-butenyl 4-diphosphate reductase (dmpp) (EC 1.17.1.2), encoded by TBepi2754_CDS_2239.

Genes: TBepi2754_CDS_1893, TBepi2754_CDS_2074, TBepi2754_CDS_2430, TBepi2754_CDS_2092, TBepi2754_CDS_2239, TBepi2754_CDS_1397

Subsystem: Terpenoid backbone biosynthesis